Transport, Endoplasmic Reticular in Saccharomyces cerevisiae S288C
Subsystem of cerevisiaeMod1 (notblank/Sacaromises-B-and-C), a genome-scale metabolic model of Saccharomyces cerevisiae S288C. It holds 16 reactions.
The model file names no subsystems; reactions are grouped by the subsystem or pathway that their identifiers have in BiGG, VMH, KEGG or MetaCyc, so a group may be only a fragment of its pathway.

- 6-phospho-D-glucono-1,5-lactone [cytosol] <=> 6-phospho-D-glucono-1,5-lactone [endoplasmic reticulum]. 6 phospho D glucono 1 5 lactone endoplasmic reticular transport via diffusion, no gene assigned.
- Ceramide 1 Sphinganinen C240 [cytosol] <=> Ceramide 1 Sphinganinen C240 [endoplasmic reticulum]. Ceramide 1  C24  endoplasmic reticular transport, no gene assigned.
- Ceramide 1 Sphinganinen C260 [cytosol] <=> Ceramide 1 Sphinganinen C260 [endoplasmic reticulum]. Ceramide 1  C26  endoplasmic reticular transport, no gene assigned.
- Ceramide 2 Phytosphingosinen C240 [cytosol] <=> Ceramide 2 Phytosphingosinen C240 [endoplasmic reticulum]. Ceramide 2  C24  endoplasmic reticular transport, no gene assigned.
- Ceramide 2 Phytosphingosinen C260 [cytosol] <=> Ceramide 2 Phytosphingosinen C260 [endoplasmic reticulum]. Ceramide 2  C26  endoplasmic reticular transport, no gene assigned.
- Dolichol phosphate [cytosol] + H+ [cytosol] <=> Dolichol phosphate [endoplasmic reticulum] + H+ [endoplasmic reticulum]. Dolichol phosphate endoplasmic reticular transport via proton symport, no gene assigned.
- Ergosterol [endoplasmic reticulum] <=> Ergosterol [cytosol]. Ergosterol endoplasmic reticular transport, no gene assigned.
- Ergosta 5 7 22 24 28 tetraen 3beta ol [cytosol] <=> Ergosta 5 7 22 24 28 tetraen 3beta ol [endoplasmic reticulum]. Ergosta 5 6 22 24  28  tetraen 3beta ol endoplamic reticular transport, no gene assigned.
- D-Glucose 6-phosphate [cytosol] <=> D-Glucose 6-phosphate [endoplasmic reticulum]. Glucose 6 phosphate endoplasmic reticular transport via diffusion, no gene assigned.
- H2O [cytosol] <=> H2O [endoplasmic reticulum]. H2O endoplasmic reticulum transport, no gene assigned.
- Mannan [cytosol] <=> Mannan [endoplasmic reticulum]. Mannan endoplasmic reticulum transport via diffusion, no gene assigned.
- O2 [cytosol] <=> O2 [endoplasmic reticulum]. O2  transport  endoplasmic reticulum, no gene assigned.
- Phytosphingosine 1 phosphate [cytosol] => Phytosphingosine 1 phosphate [endoplasmic reticulum]. Phytosphinganine 1 phosphate endoplasmic reticular transport, no gene assigned.
- Sphinganine 1 phosphate [cytosol] => Sphinganine 1 phosphate [endoplasmic reticulum]. Sphinganine 1 phosphate endoplasmic reticular transport, no gene assigned.
- S Squalene 2 3 epoxide [endoplasmic reticulum] <=> S Squalene 2 3 epoxide [cytosol]. Squalene 2 3 epoxide endoplamic reticular transport, no gene assigned.
- Squalene [cytosol] <=> Squalene [endoplasmic reticulum]. Squalene endoplamic reticular transport, no gene assigned.